KBase model GCF_000014525.1: Glycine, serine and threonine metabolism
Organism: Lacticaseibacillus paracasei ATCC 334
17 reactions and 16 genes.
The model file names no subsystems; reactions are grouped by the subsystem or pathway that their identifiers have in BiGG, VMH, KEGG or MetaCyc, so a group may be only a fragment of its pathway.

1. ATP:L-aspartate 4-phosphotransferase (rxn00337_c0), EC 2.7.2.4
   ATP + L-Aspartate ⇌ ADP + 4-Phospho-L-aspartate  (cytosol)
   Genes: LSEI_0099 and LSEI_2152

2. L-Aspartate-4-semialdehyde:NADP+ oxidoreductase (phosphorylating) (rxn01643_c0), EC 1.2.1.11
   NADPH + H+ + 4-Phospho-L-aspartate → NADP + Phosphate + L-Aspartate4-semialdehyde  (cytosol)
   Genes: LSEI_0101

3. L-Homoserine:NAD+ oxidoreductase (rxn01301_c0), EC 1.1.1.3
   NAD + L-Homoserine ⇌ NADH + H+ + L-Aspartate4-semialdehyde  (cytosol)
   Genes: LSEI_2151

4. L-Homoserine:NADP+ oxidoreductase (rxn01302_c0), EC 1.1.1.3
   NADP + L-Homoserine ⇌ NADPH + H+ + L-Aspartate4-semialdehyde  (cytosol)
   Genes: LSEI_2151

5. D-Glycerate:NADP+ 2-oxidoreductase (rxn01013_c0), EC 1.1.1.79, 1.1.1.81
   NADP + Glycerate ⇌ NADPH + H+ + Hydroxypyruvate  (cytosol)
   Genes: LSEI_0197

6. D-Glycerate:NAD+ 2-oxidoreductase (rxn01011_c0), EC 1.1.1.26, 1.1.1.29, 1.1.1.81
   NAD + Glycerate ⇌ NADH + H+ + Hydroxypyruvate  (cytosol)
   Genes: LSEI_0197

7. ATP:L-homoserine O-phosphotransferase (rxn01300_c0), EC 2.7.1.39
   ATP + L-Homoserine ⇌ ADP + H+ + O-Phospho-L-homoserine  (cytosol)
   Genes: LSEI_2149

8. O-phospho-L-homoserine phosphate-lyase (adding water;L-threonine-forming) (rxn01069_c0), EC 4.2.3.1, 4.2.99.2
   H2O + O-Phospho-L-homoserine → Phosphate + L-Threonine  (cytosol)
   Genes: LSEI_2150

9. L-threonine ammonia-lyase (2-oxobutanoate-forming) (rxn00737_c0), EC 4.3.1.19
   L-Threonine → NH3 + 2-Oxobutyrate  (cytosol)
   Genes: LSEI_2183

10. 3-Phospho-D-glycerate:NAD+ 2-oxidoreductase (rxn01101_c0), EC 1.1.1.95
   NAD + 3-Phosphoglycerate ⇌ NADH + H+ + 3-Phosphonooxypyruvate  (cytosol)
   Genes: LSEI_1475

11. L-cystathionine cysteine-lyase (deaminating; 2-oxobutanoate-forming) (rxn00742_c0), EC 4.4.1.1
   H2O + Cystathionine → NH3 + L-Cysteine + 2-Oxobutyrate  (cytosol)
   Genes: LSEI_0600

12. Succinyl-CoA:glycine C-succinyl-transferase(decarboxylating) (rxn00599_c0), EC 2.3.1.37
   Glycine + H+ + Succinyl-CoA → CoA + CO2 + 5-Aminolevulinate  (cytosol)

13. L-serine ammonia-lyase (rxn00165_c0), EC 4.2.1.13, 4.3.1.17, 4.3.1.19
   L-Serine ⇌ NH3 + Pyruvate  (cytosol)
   Genes: LSEI_1200 and LSEI_1199

14. dihydrolipoylprotein:NAD+ oxidoreductase (rxn06493_c0), EC 1.8.1.4
   NAD + Dihydrolipolprotein ⇌ NADH + H+ + Lipoylprotein  (cytosol)
   Genes: LSEI_1174 or LSEI_1174

15. 5,10-Methylenetetrahydrofolate:glycine hydroxymethyltransferase (rxn00692_c0), EC 2.1.2.1
   H2O + Glycine + 5-10-Methylenetetrahydrofolate ⇌ L-Serine + Tetrahydrofolate  (cytosol)
   Genes: LSEI_1158

16. L-serine hydro-lyase [adding 1-C-(indol-3-yl)glycerol 3-phosphate; L-tryptophan and glyceraldehyde-3-phosphate-forming] (rxn01964_c0), EC 4.2.1.20
   L-Serine + Indoleglycerol phosphate → H2O + L-Tryptophan + Glyceraldehyde3-phosphate  (cytosol)
   Genes: LSEI_0074 and LSEI_0075

17. S-aminomethyldihydrolipoylprotein:(6S)-tetrahydrofolate aminomethyltransferase (ammonia-forming) (rxn06600_c0), EC 2.1.2.10
   Tetrahydrofolate + S-Aminomethyldihydrolipoylprotein → NH3 + 5-10-Methylenetetrahydrofolate + Dihydrolipolprotein  (cytosol)
   Genes: LSEI_1174

Genes: LSEI_1200, LSEI_1199, LSEI_1174, LSEI_0099, LSEI_2152, LSEI_1158, LSEI_2151, LSEI_0101, LSEI_2183, LSEI_0197, LSEI_2149, LSEI_2150, LSEI_1475, LSEI_0600, LSEI_0074, LSEI_0075